One subsystem of Path2Models BMID000000142154, a genome-scale metabolic model of Chlamydia trachomatis L2b/Canada1: 4 reactions and 5 genes.
The model assigns no subsystems; reactions are grouped by the KEGG pathway of their KEGG reaction, so a group may be only a fragment of its pathway. Arrows are two-way because the pipeline did not curate directions.

1. 6-phospho-D-gluconate:NADP+ 2-oxidoreductase (decarboxylating), EC 1.1.1.-, 1.1.1.44
   CO(2) + D-ribulose 5-phosphate(2-) + NADPH <-> 6-phosphonatooxy-D-gluconate + NADP(+)  (intracellular)
   Genes: L2BCAN1_00066 or MetaCyc_GJU4_67_MONOMER
   KEGG R01528

2. D-glucose-6-phosphate:NADP+ 1-oxidoreductase, EC 1.1.1.49
   H(+) + 6-O-phosphono-D-glucono-1,5-lactone + NADPH <-> NADP(+) + beta-D-glucose 6-phosphate(2-)  (intracellular)
   Genes: L2BCAN1_00187 or MetaCyc_GJU4_194_MONOMER
   KEGG R00835, R02736

3. L-cysteinylglycine dipeptidase, EC 3.4.11.1, 3.4.11.2, 3.4.11.23, 3.4.13.-, 3.4.13.18, 3.4.13.3
   H2O + L-cysteinylglycine <-> glycine + L-cysteine zwitterion  (intracellular)
   Genes: L2BCAN1_00047
   KEGG R00899

4. R04951, EC 3.4.11.1, 3.4.11.2, 3.4.11.23, 3.4.13.-
   H2O + R-S-Cysteinylglycine <-> S-alkyl-L-cysteine + glycine  (intracellular)
   Genes: L2BCAN1_00047
   KEGG R04951

Genes: L2BCAN1_00066, MetaCyc_GJU4_67_MONOMER, L2BCAN1_00187, MetaCyc_GJU4_194_MONOMER, L2BCAN1_00047

Subsystem: Glutathione metabolism